m9-EX_T4hcinnm_e:4.04Context_Model (extrevaro/e-merlin): Citric Acid Cycle
Organism: Pseudomonas putida KT2440
9 reactions and 17 genes.
The model file names no subsystems; reactions are grouped by the subsystem or pathway that their identifiers have in BiGG, VMH, KEGG or MetaCyc, so a group may be only a fragment of its pathway.

reaction | equation | compartment | EC | gene rule | PMID
Fumarase | Fumarate + H2O <=> L-Malate | cytosol | 4.2.1.2 | PP_0897 or PP_0944 or PP_1755 | -
Malate dehydrogenase | L-Malate + NAD+ <=> H+ + NADH + Oxaloacetate | cytosol | 1.1.1.299, 1.1.1.37 | PP_0654 | -
Citrate synthase | Acetyl-CoA + H2O + Oxaloacetate => Citrate + CoA + H+ | cytosol | 2.3.3.1, 2.3.3.16, 2.3.3.3 | PP_4194 | -
Aconitase (half-reaction A, Citrate hydro-lyase) | Citrate <=> Cis-Aconitate + H2O | cytosol | 4.2.1.3 | PP_2112 or PP_2339 | -
Aconitase (half-reaction B, Isocitrate hydro-lyase) | Cis-Aconitate + H2O <=> Isocitrate | cytosol | 4.2.1.3 | PP_2112 or PP_2339 | -
Isocitrate dehydrogenase (NADP) | Isocitrate + NADP+ <=> 2-Oxoglutarate + CO2 + NADPH | cytosol | 1.1.1.42 | PP_4011 or PP_4012 | -
2-Oxogluterate dehydrogenase | 2-Oxoglutarate + CoA + NAD+ => CO2 + NADH + Succinyl-CoA | cytosol | 1.2.1.52, 1.2.4.2, 1.8.1.4 | PP_4187 and PP_4188 and PP_4189 | -
Succinyl-CoA synthetase (ADP-forming) | ATP C10H12N5O13P3 + CoA + Succinate <=> ADP C10H12N5O10P2 + Phosphate + Succinyl-CoA | cytosol | 6.2.1.5 | PP_4185 and PP_4186 | -
Malate dehydrogenase (ubiquinone 8 as acceptor) | L-Malate + Ubiquinone-8 => Oxaloacetate + Ubiquinol-8 | cytosol | - | PP_0751 or PP_1251 or PP_2925 | -

Genes: PP_2112, PP_2339, PP_4194, PP_0897, PP_0944, PP_1755, PP_4011, PP_4012, PP_0654, PP_0751, PP_1251, PP_2925, PP_4185, PP_4186, PP_4187, PP_4188, PP_4189